ArabidopsisCoreModel (SysBioInra/RBApy): starch degradation
Organism: Arabidopsis thaliana
8 reactions and 10 genes.

reaction | equation | compartment | EC | gene rule | PMID
bAMY1_h: amylase | H2O, water + Starch, X+5 glucose units -> Starch, X+3 glucose units + Maltose | chloroplast | 3.2.1.1, 3.2.1.2 | AMY3 [AT1G69830] and (BMY3 [AT5G18670] or BAM1 [AT3G23920] or BAM2 [AT4G00490] or CT-BMY [AT4G17090] or BAM5 [AT4G15210] or BAM6 [AT2G32290]) | -
DPE12_h: disproportionating enzyme | Starch, X+1 glucose units + Maltose -> Starch, X+2 glucose units + Glucose | chloroplast | 2.4.1.25 | DPE1 [AT5G64860] or DPE2 [AT2G40840] | -
DPE13_h: disproportionating enzyme | Starch, X+2 glucose units + Maltose -> Starch, X+3 glucose units + Glucose | chloroplast | 2.4.1.25 | DPE1 [AT5G64860] or DPE2 [AT2G40840] | -
bAMY2_h: amylase | H2O, water + Starch, X+3 glucose units -> Starch, X+1 glucose units + Maltose | chloroplast | 3.2.1.1, 3.2.1.2 | AMY3 [AT1G69830] and (BMY3 [AT5G18670] or BAM1 [AT3G23920] or BAM2 [AT4G00490] or CT-BMY [AT4G17090] or BAM5 [AT4G15210] or BAM6 [AT2G32290]) | -
DPE11_h: disproportionating enzyme | 2 Starch, X+3 glucose units -> Starch, X+5 glucose units + Glucose | chloroplast | 2.4.1.25 | DPE1 [AT5G64860] or DPE2 [AT2G40840] | -
StP1_h: (starch) phosphorylase | Orthophosphate + Starch, X+2 glucose units -> Glucose 1-phosphate + Starch, X+1 glucose units | chloroplast | 3.2.1.1, 2.4.1.1 | AMY3 [AT1G69830] and PHS2 [AT3G46970] | -
DPE2_c: disproportionating enzyme | Starch, X+1 glucose units + Maltose -> Starch, X+2 glucose units + Glucose | cytosol | 2.4.1.25 | DPE1 [AT5G64860] or DPE2 [AT2G40840] | -
StP21_c: (starch) phosphorylase | Starch, X+2 glucose units + Orthophosphate -> Starch, X+1 glucose units + Glucose 1-phosphate | cytosol | 2.4.1.1 | PHS2 [AT3G46970] | -